Naphthalene degradation in Escherichia coli KTE78
Subsystem of AGORA2 Escherichia coli KTE78, a genome-scale metabolic model of Escherichia coli KTE78, version 2.01. It holds 5 reactions and 5 genes.

- 4-Hydroxymethylsalicylate + 2 H+ + NADH + O2 => 4-Hydroxymethylcatechol + CO2 + H2O + NAD+ in the cytosol. salicylate,NADH:oxygen oxidoreductase (EC 1.14.13.1), encoded by WP_000170155.1.
- 2 H+ + m-Cresotic acid + NADH + O2 => 4-Methylcatechol + CO2 + H2O + NAD+ in the cytosol. salicylate,NADH:oxygen oxidoreductase (EC 1.14.13.1), encoded by WP_000170155.1.
- 2-Methylnaphthalene + Fumarate => Naphthyl-2-methyl-succinic acid in the cytosol. Spore photoproduct lyase (EC 4.1.99.-), encoded by WP_001076993.1.
- Naphthyl-2-methyl-succinic acid + Succinyl-CoA <=> Naphthyl-2-methyl-succinyl-CoA + Succinate in the cytosol. Acetyl-CoA:acetoacetyl-CoA transferase, alpha subunit (EC 2.8.3.8) (EC 2.8.3.-), encoded by (A1US_RS11820 or A1US_RS09130) and (A1US_RS09125 or A1US_RS11820).
- 3-Methylsalicylate + 2 H+ + NADH + O2 => 3-Methylcatechol + CO2 + H2O + NAD+ in the cytosol. salicylate,NADH:oxygen oxidoreductase (EC 1.14.13.1), encoded by WP_000170155.1.